A KEGG organism pathway
Organism: Helicobacter pylori Aklavik117 (Prokaryotes > Bacteria > Campylobacterota > Helicobacter)
Projected from a reference pathway through KEGG orthologs, so not all of it need apply to this organism.

[Genes]
- HPAKL117_05815: RNA pyrophosphohydrolase [K08311; EC 3.6.1.-]
- eno (HPAKL117_00770): enolase [K01689; EC 4.2.1.11]
- HPAKL117_05745: polynucleotide phosphorylase/polyadenylase [K00962; EC 2.7.7.8]
- HPAKL117_05920: ribonuclease R [K12573; EC 3.1.13.1]
- HPAKL117_01240: ATP-dependent RNA helicase [K05592; EC 5.6.2.7]
- rho (HPAKL117_02600): transcription termination factor Rho [K03628]
- HPAKL117_03620: phosphodiesterase [K18682; EC 3.1.-.-]
- HPAKL117_06835: ATP-binding protein [K12574; EC 3.1.-.-]
- dnaK (HPAKL117_00535): molecular chaperone DnaK [K04043]
- groEL (HPAKL117_00040): chaperonin GroEL [K04077; EC 5.6.1.7]
- HPAKL117_02135: polyphosphate kinase [K00937; EC 2.7.4.1]
- HPAKL117_03030: poly(A) polymerase [K00970; EC 2.7.7.19]

The pathway described above: RNA degradation - Helicobacter pylori Aklavik117
KEGG pathway hpya03018
Class: Genetic Information Processing > Folding, sorting and degradation

The correct processing, quality control and turnover of cellular RNA molecules are critical to many aspects in the expression of genetic information. In eukaryotes, two major pathways of mRNA decay exist and both pathways are initiated by poly(A) shortening of the mRNA. In the 5' to 3' pathway, this is followed by decapping which then permits the 5' to 3' exonucleolytic degradation of transcripts. In the 3' to 5' pathway, the exosome, a large multisubunit complex, plays a key role. The exosome exists in archaeal cells, too. In bacteria, endoribonuclease E, a key enzyme involved in RNA decay and processing, organizes a protein complex called degradosome. RNase E or R interacts with the phosphate-dependent exoribonuclease polynucleotide phosphorylase, DEAD-box helicases, and additional factors in the RNA-degrading complex.
